CoA Catabolism in Homo sapiens
Subsystem of Recon3D_copy (cdanielmachado/fluxbound), a genome-scale metabolic model of Homo sapiens. It holds 5 reactions and 9 genes.
The model file names no subsystems; reactions are grouped by the subsystem or pathway that their identifiers have in BiGG, VMH, KEGG or MetaCyc, so a group may be only a fragment of its pathway.

1. Lysosomal acid phosphorylase (CoA) (LAPCOAl)
   CoA + H2O → Dephospho-CoA + Phosphate  (lysosome)
   Genes: ACP2 or ACP3 or ACP6 or ACP5

2. Pyrophasphatase (dephospho-CoA) (DPCOAPP), EC 3.6.1.9
   Dephospho-CoA + H2O ⇌ AMP + 2 H+ + Pantetheine 4'-phosphate  (cytosol)
   Genes: ENPP3 or ENPP1

3. Phosphatase (pan4p) (PAN4PP), EC 3.1.3.-
   H2O + Pantetheine 4'-phosphate → Phosphate + Pantetheine  (cytosol)

4. Hydrolase Class   RXN R02973 (PNTEH), EC 3.5.1.92
   H2O + Pantetheine → Cysteamine + (R)-Pantothenate  (cytosol)
   Genes: (VNN1 and VNN2 and VNN3P) or (VNN1 and VNN2 and VNN3P) or (VNN1 and VNN2 and VNN3P) or (VNN1 and VNN3P and VNN2) or (VNN2 and VNN1 and VNN3P) or (VNN1 and VNN3P and VNN2)

5. Lysosomal Acid Phosphorylase (CoA) (LAPCOAe)
   CoA + H2O → Dephospho-CoA + Phosphate  (extracellular space)

Genes: ACP2, ACP3, ACP6, ACP5, VNN1, VNN2, VNN3P, ENPP3, ENPP1